1430899.3 (emmamglass/ProbioticsAndWomensHealth): Peptidoglycan biosynthesis
Organism: Listeria fleischmannii 1991
8 reactions and 9 genes.
The model file names no subsystems; reactions are grouped by the subsystem or pathway that their identifiers have in BiGG, VMH, KEGG or MetaCyc, so a group may be only a fragment of its pathway.
Gene identifiers with a prefix, such as lio:JL53_04940, appear to be sequence matches in KEGG and can belong to other species.

- UDP-N-acetylmuramoyl-L-alanyl-D-glutamyl-L-lysine + ATP + Ala-Ala <-> UDP-N-acetylmuramoyl-L-alanyl-D-glutamyl-L-lysyl-D-alanyl-D-alanine + ADP + Phosphate + H+ in the cytosol. Udp-N-Acetylmuramoyl-L-Alanyl-D-Glutamyl-L-Lysine:Alanyl-D-Alanine Ligase (Adp-Forming) (EC 6.3.2.10), encoded by lio:JL53_04940 or eft:M395_06375 or kim:G3T16_04170 or hmo:HM1_1592.
- Bactoprenyl diphosphate + H2O -> Phosphate + 2 H+ + Undecaprenylphosphate in the cytosol. Undecaprenyl-diphosphate phosphohydrolase (EC 3.6.1.27), encoded by lmt:LMRG_01166 or lsg:lse_1544.
- UDPMurAc(oyl-L-Ala-D-gamma-Glu-L-Lys-D-Ala-D-Ala) + Undecaprenylphosphate <-> MurAc(oyl-L-Ala-D-gamma-Glu-L-Lys-D-Ala-D-Ala)-diphospho- undecaprenol + UMP in the cytosol. Udpmurac(Oyl-L-Ala-D-Gamma-Glu-L-Lys-D-Ala-D-Ala):Undecaprenyl-Phosphate Phospho-N-Acetylmuramoyl-Pentapeptide-Transferase (EC 2.7.8.13), encoded by lsg:lse_2017.
- Undecaprenylphosphate + UDP-N-acetylmuramoyl-L-alanyl-D-glutamyl-6-carboxy-L-lysyl-D-alanyl- D-alanine <-> Undecaprenyl-diphospho-N-acetylmuramoyl-L-alanyl-D-glutamyl-meso-2-6-diaminopimeloyl-D-alanyl-D-alanine + UMP in the cytosol. Udp-N-Acetylmuramoyl-L-Alanyl-Gamma-D-Glutamyl-Meso-2,6-Diaminopimeloyl-D-Alanyl-D-Alanine:Undecaprenyl-Phosphate Phospho-N-Acetylmuramoyl-Pentapeptide-Transferase (EC 2.7.8.13), encoded by lsg:lse_2017.
- Undecaprenyl-diphospho-N-acetylmuramoyl-L-alanyl-D-glutamyl-meso-2-6-diaminopimeloyl-D-alanyl-D-alanine + UDP-N-acetylglucosamine <-> Undecaprenyl-diphospho-N-acetylmuramoyl--N-acetylglucosamine-L-ala-D-glu-meso-2-6-diaminopimeloyl-D-ala-D-ala + UDP in the cytosol. Udp-N-Acetyl-D-Glucosamine:Undecaprenyl-Diphospho-N-Acetylmuramoyl-L-Alanyl-Gamma-D-Glutamyl-Meso-2,6-Diaminopimeloyl-D-Alanyl-D-Alanine 4-Beta-N-Acetylglucosaminlytransferase (EC 2.4.1.227), encoded by lxy:O159_16300 or lmo:lmo2035.
- UDP-N-acetylglucosamine + MurAc(oyl-L-Ala-D-gamma-Glu-L-Lys-D-Ala-D-Ala)-diphospho- undecaprenol <-> Undecaprenyl-diphospho-N-acetylmuramoyl-(N-acetylglucosamine)-L-alanyl-gamma-D-glutamyl-L-lysyl-D-alanyl-D-alanine + UDP in the cytosol. Udp-N-Acetyl-D-Glucosamine:N-Acetyl-Alpha-D-Muramyl(Oyl-L-Ala-Gamma-D-Glu-L-Lys-D-Ala-D-Ala)-Diphosphoundecaprenol 4-Beta-N-Acetylglucosaminlytransferase (EC 2.4.1.227), encoded by lxy:O159_16300 or lmo:lmo2035.
- ATP + L-Lysine + UDP-N-acetylmuramoyl-L-alanyl-D-glutamate -> UDP-N-acetylmuramoyl-L-alanyl-gamma-D-glutamyl-L-lysine + ADP + Phosphate + H+ in the cytosol. UDP-N-acetylmuramoyl-L-alanyl-D-glutamate:L-lysine ligase (EC 6.3.2.7), no gene assigned.
- UDP-N-acetylmuramoyl-L-alanyl-gamma-D-glutamyl-L-lysine + ATP + Ala-Ala -> UDPMurAc(oyl-L-Ala-D-gamma-Glu-L-Lys-D-Ala-D-Ala) + ADP + Phosphate + H+ in the cytosol. UDP-N-acetylmuramoyl-L-alanyl-D-glutamyl-L-lysine:alanyl-D-alanine (EC 6.3.2.10), no gene assigned.

Genes: lio:JL53_04940, eft:M395_06375, kim:G3T16_04170, hmo:HM1_1592, lmt:LMRG_01166, lsg:lse_1544, lsg:lse_2017, lxy:O159_16300, lmo:lmo2035